One subsystem of MAG9 (Sahak212/metabolic_models), a genome-scale metabolic model of an organism or community that the file does not name: 16 reactions and 4 genes.

1. ATP:NAD+ 2'-phosphotransferase, EC 2.7.1.23
   ATP + NAD => H+ + ADP + NADP  (cytosol)
   Genes: contig_201_pilon_pilon_952128_951289
   KEGG R00104; MetaNetX MNXR101882

2. ATP:NADH 2'-phosphotransferase, EC 2.7.1.86, 2.7.1.96
   ATP + NADH => H+ + ADP + NADPH  (cytosol)
   Genes: contig_201_pilon_pilon_952128_951283
   KEGG R00105; MetaNetX MNXR106390

3. Isocitrate:NADP+ oxidoreductase (decarboxylating), EC 1.1.1.42
   NADP + Isocitrate <=> CO2 + 2-Oxoglutarate + NADPH  (cytosol)
   Genes: contig_201_pilon_pilon_320047_321027
   KEGG R00267; MetaNetX MNXR100781

4. Acetaldehyde:NADP+ oxidoreductase, EC 1.2.1.5
   H2O + NADP + Acetaldehyde => 2 H+ + NADPH + Acetate  (cytosol)
   Genes: contig_201_pilon_pilon_922880_921459
   KEGG R00711; MetaNetX MNXR95750

5. Isocitrate:NADP+ oxidoreductase (decarboxylating), EC 1.1.1.42
   NADP + Isocitrate <=> H+ + NADPH + Oxalosuccinate  (cytosol)
   Genes: contig_201_pilon_pilon_320047_321027
   KEGG R01899; MetaNetX MNXR105340

6. oxalosuccinate carboxy-lyase (2-oxoglutarate-forming), EC 1.1.1.42
   H+ + Oxalosuccinate => CO2 + 2-Oxoglutarate  (cytosol)
   Genes: contig_201_pilon_pilon_320047_321027
   KEGG R00268; MetaNetX MNXR105305

7. Isocitrate:NADP+ oxidoreductase, EC 1.1.1.42
   NADP + D-threo-Isocitric acid <=> H+ + NADPH + Oxalosuccinate  (cytosol)
   Genes: contig_201_pilon_pilon_320047_321027

8. Isocitrate:NADP+ oxidoreductase, EC 1.1.1.42
   NADP + D-erythro-Isocitric acid <=> H+ + NADPH + Oxalosuccinate  (cytosol)
   Genes: contig_201_pilon_pilon_320047_321027

9. 6-Oxohexanoate:NADP oxidoreductase, EC 1.2.1.63
   H2O + NADP + 6-Oxohexanoate <=> 2 H+ + NADPH + Adipate  (cytosol)
   KEGG R05099; MetaNetX MNXR109317

10. NAD kinase (GTP), EC 2.7.1.23
   NAD + GTP => H+ + NADP + GDP  (cytosol)
   Genes: contig_201_pilon_pilon_952128_951289

11. NAD kinase (dATP), EC 2.7.1.23
   NAD + dATP => H+ + NADP + dADP  (cytosol)
   Genes: contig_201_pilon_pilon_952128_951289

12. NAD kinase (dGTP), EC 2.7.1.23
   NAD + dGTP => H+ + NADP + dGDP  (cytosol)
   Genes: contig_201_pilon_pilon_952128_951289

13. NAD kinase (dCTP), EC 2.7.1.23
   NAD + dCTP => H+ + NADP + dCDP  (cytosol)
   Genes: contig_201_pilon_pilon_952128_951289

14. NAD kinase (dTTP), EC 2.7.1.23
   NAD + TTP => H+ + NADP + dTDP  (cytosol)
   Genes: contig_201_pilon_pilon_952128_951289

15. Isocitrate:NADP+ oxidoreductase (decarboxylating), EC 1.1.1.42
   NADP + D-threo-Isocitric acid => CO2 + 2-Oxoglutarate + NADPH  (cytosol)
   Genes: contig_201_pilon_pilon_320047_321027

16. Isocitrate:NADP+ oxidoreductase (decarboxylating), EC 1.1.1.42
   NADP + D-erythro-Isocitric acid => CO2 + 2-Oxoglutarate + NADPH  (cytosol)
   Genes: contig_201_pilon_pilon_320047_321027

Genes: contig_201_pilon_pilon_952128_951289, contig_201_pilon_pilon_952128_951283, contig_201_pilon_pilon_320047_321027, contig_201_pilon_pilon_922880_921459

Subsystem: NAD/NADP-NADH/NADPH cytosolic interconversion (yeast)